Cardiolipin Biosynthesis CL(16:0/20:3(11Z,14Z,17Z)/22:6(4Z,7Z,10Z,13Z,16Z,19Z)/16:0) (SMP0207365)

Organism: Homo sapiens
Category: Metabolite Pathway / Metabolic

Summary:
Cardiolipin (CL) is an important component of the inner mitochondrial membrane where it constitutes about 20% of the total lipid composition. It is essential for the optimal function of numerous enzymes that are involved in mitochondrial energy metabolism (Wikipedia). Cardiolipin biosynthesis occurs mainly in the mitochondria, but there also exists an alternative synthesis route for CDP-diacylglycerol that takes place in the endoplasmic reticulum. This second route may supplement this pathway. All membrane-localized enzymes are coloured dark green in the image. First, dihydroxyacetone phosphate (or glycerone phosphate) from glycolysis is used by the cytosolic enzyme glycerol-3-phosphate dehydrogenase [NAD(+)] to synthesize sn-glycerol 3-phosphate. Second, the mitochondrial outer membrane enzyme glycerol-3-phosphate acyltransferase esterifies an acyl-group to the sn-1 position of sn-glycerol 3-phosphate to form 1-acyl-sn-glycerol 3-phosphate (lysophosphatidic acid or LPA). Third, the enzyme 1-acyl-sn-glycerol-3-phosphate acyltransferase converts LPA into phosphatidic acid (PA or 1,2-diacyl-sn-glycerol 3-phosphate) by esterifying an acyl-group to the sn-2 position of the glycerol backbone. PA is then transferred to the inner mitochondrial membrane to continue cardiolipin synthesis. Fourth, magnesium-dependent phosphatidate cytidylyltransferase catalyzes the conversion of PA into CDP-diacylglycerol. Fifth, CDP-diacylglycerol--glycerol-3-phosphate 3-phosphatidyltransferase synthesizes phosphatidylglycerophosphate (PGP). Sixth, phosphatidylglycerophosphatase and protein-tyrosine phosphatase dephosphorylates PGP to form phosphatidylglycerol (PG). Last, cardiolipin synthase catalyzes the synthesis of cardiolipin by transferring a phosphatidyl group from a second CDP-diacylglycerol to PG. It requires a divalent metal cation cofactor.

Reactions among these elements:
1. Dihydroxyacetone phosphate + NADH => Glycerol 3-phosphate + NAD; enzyme: Glycerol-3-phosphate dehydrogenase [NAD(+)], cytoplasmic (GPD1)

Proteins:
Glycerol-3-phosphate dehydrogenase [NAD(+)], cytoplasmic (GPD1, P21695); 1-Acyl-sn-glycerol-3-phosphate acyltransferase epsilon (AGPAT5, Q9NUQ2); Phosphatidate cytidylyltransferase 2 (CDS2, O95674); CDP-diacylglycerol--glycerol-3-phosphate 3-phosphatidyltransferase, mitochondrial (PGS1, Q32NB8); Phosphatidylglycerophosphatase and protein-tyrosine phosphatase 1 (PTPMT1, Q8WUK0); Cardiolipin synthase (CRLS1, Q9UJA2); Glycerol-3-phosphate acyltransferase

Genes in the diagram:
GPAM

Metabolites:
CDP-DG(22:6(4Z,7Z,10Z,13Z,16Z,19Z)/16:0); Coenzyme A; Cytidine monophosphate; Cytidine triphosphate; Dihydroxyacetone phosphate; Eicosatrienoyl-CoA; Glycerol 3-phosphate; Hydrogen Ion; LysoPA(16:0/0:0); NAD; NADH; PG(16:0/16:0); Phosphate; Pyrophosphate; Water

References:
PMID 16678169, PMID 21173190, PMID 22409430, PMID 18238778, PMID 16460752, PMID 24549054, PMID 7772607, PMID 14702039, PMID 17974005